Mycobacterium_fortuitum_subsp_fortuitum_DSM_46621 (opencobra/cobratoolbox): Terpenoid backbone biosynthesis
Organism: Mycolicibacterium fortuitum
13 reactions and 9 genes.

reaction | equation | compartment | EC | gene rule | PMID
DXPS: 1-deoxy-D-xylulose 5-phosphate synthase | H+ + pyruvate + Glyceraldehyde 3-phosphate -> CO2 + 1-deoxy-D-xylulose 5-phosphate | cytosol | 2.2.1.7 | 1214102.3.peg.2479 | -
DXPRIr: 1-deoxy-D-xylulose reductoisomerase, reversible | H+ + NADPH + 1-deoxy-D-xylulose 5-phosphate <-> NADP+ + 2-C-methyl-D-erythritol 4-phosphate | cytosol | - | g.25575.CDS.666 or g.25575.CDS.3365 | -
MEPCT: 2-C-methyl-D-erythritol 4-phosphate cytidylyltransferase | H+ + CTP + 2-C-methyl-D-erythritol 4-phosphate -> Diphosphate + 4-(cytidine 5-diphospho)-2-C-methyl-D-erythritol | cytosol | 2.7.7.60 | g.25575.CDS.4171 | -
CDPMEK: 4-(cytidine 5-diphospho)-2-C-methyl-D-erythritol kinase | ATP + 4-(cytidine 5-diphospho)-2-C-methyl-D-erythritol -> H+ + ADP + 2-phospho-4-(cytidine 5-diphospho)-2-C-methyl-D-erythritol | cytosol | 2.7.1.148 | g.25575.CDS.3412 | -
MECDPS: 2-C-methyl-D-erythritol 2,4-cyclodiphosphate synthase | 2-phospho-4-(cytidine 5-diphospho)-2-C-methyl-D-erythritol -> CMP + 2-C-methyl-D-erythritol 2,4-cyclodiphosphate | cytosol | 4.6.1.12 | g.25575.CDS.4287 or g.25575.CDS.736 | -
MECDPDH2: 2C-methyl-D-erythritol 2,4 cyclodiphosphate dehydratase | NADH + 2-C-methyl-D-erythritol 2,4-cyclodiphosphate -> H2O + NAD+ + 1-hydroxy-2-methyl-2-(E)-butenyl 4-diphosphate | cytosol | - | g.25575.CDS.3648 | -
DMPPS: 1-hydroxy-2-methyl-2-(E)-butenyl 4-diphosphate reductase (dmpp) | NADH + H+ + 1-hydroxy-2-methyl-2-(E)-butenyl 4-diphosphate -> H2O + NAD+ + Dimethylallyl diphosphate | cytosol | 1.17.1.2 | g.25575.CDS.4827 | -
DMPPS2r: 4-hydroxy-3-methylbut-2-enyl diphosphate reductase (NADP), reversible | H+ + NADPH + 1-hydroxy-2-methyl-2-(E)-butenyl 4-diphosphate <-> H2O + NADP+ + Dimethylallyl diphosphate | cytosol | - | g.25575.CDS.4827 | -
IPDPS: 1-hydroxy-2-methyl-2-(E)-butenyl 4-diphosphate reductase (ipdp) | NADH + H+ + 1-hydroxy-2-methyl-2-(E)-butenyl 4-diphosphate -> H2O + NAD+ + Isopentenyl diphosphate | cytosol | 1.17.1.2 | g.25575.CDS.4827 | -
HETT: all-trans-Heptaprenyltransferase | Isopentenyl diphosphate + all-trans-Heptaprenyl diphosphate -> Diphosphate + all-trans-Octaprenyl diphosphate | cytosol | - | unknown gene | -
HEXTT: trans-hexaprenyltranstransferase | Isopentenyl diphosphate + all-trans-Hexaprenyl diphosphate -> Diphosphate + all-trans-Heptaprenyl diphosphate | cytosol | 2.5.1.- | unknown gene | -
IPFPHS: Hexaprenyl-pyrophosphate-synthase | 3 Isopentenyl diphosphate + Farnesyl diphosphate -> 3 Diphosphate + all-trans-Hexaprenyl diphosphate | cytosol | - | unknown gene | -
IPDPS2: isopentenyl-diphosphateNAD(P)+ oxidoreductase | H+ + NADPH + 1-hydroxy-2-methyl-2-(E)-butenyl 4-diphosphate -> H2O + NADP+ + Isopentenyl diphosphate | cytosol | - | g.25575.CDS.4827 | -